Pathway: Tyrosine metabolism - Arthrobacter sp. U41
KEGG pathway aru00350
Organism: Arthrobacter sp. U41 (Prokaryotes > Bacteria > Actinomycetota > Arthrobacter)
The steps and any description are KEGG's general ones. This genome's genes are matched to them by orthology.
Class: Metabolism > Amino acid metabolism

Reactions
- L-Tyrosine <=> 3-(4-Hydroxyphenyl)pyruvate. L-Tyrosine + 2-Oxoglutarate <=> 3-(4-Hydroxyphenyl)pyruvate + L-Glutamate (R00734, EC 2.6.1.1, 2.6.1.9). Catalysed by aspartate aminotransferase: ASPU41_00960, ASPU41_12305; histidinol-phosphate aminotransferase: ASPU41_05125, ASPU41_10320, ASPU41_12585; aspartate aminotransferase: ASPU41_01750.
- 2-Hydroxy-5-carboxymethylmuconate semialdehyde <=> 5-Carboxymethyl-2-hydroxymuconate. 2-Hydroxy-5-carboxymethylmuconate semialdehyde + NAD+ + H2O <=> 5-Carboxymethyl-2-hydroxymuconate + NADH + H+ (R04418, EC 1.2.1.60). Catalysed by 5-carboxymethyl-2-hydroxymuconic-semialdehyde dehydrogenase: ASPU41_04220, ASPU41_18800.
- Tyramine => 4-Hydroxyphenylacetaldehyde. Tyramine + H2O + Oxygen <=> 4-Hydroxyphenylacetaldehyde + Ammonia + Hydrogen peroxide (R02382, EC 1.4.3.21). Catalysed by primary-amine oxidase: tynA (ASPU41_05960), tynA (ASPU41_06040).
- 2,5-Dihydroxybenzoate => Maleylpyruvate. 2,5-Dihydroxybenzoate + Oxygen <=> Maleylpyruvate (R02656, EC 1.13.11.4). Catalysed by gentisate 1,2-dioxygenase: ASPU41_15310.
- Maleylpyruvate <=> 3-Fumarylpyruvate (R03868, EC 5.2.1.4). Catalysed by maleylpyruvate isomerase: ASPU41_12810, ASPU41_13895, ASPU41_15300.
- 3-Fumarylpyruvate => Pyruvate + Fumarate. 3-Fumarylpyruvate + H2O <=> Fumarate + Pyruvate (R01085, EC 3.7.1.5). Catalysed by acylpyruvate hydrolase: ASPU41_13900, ASPU41_15305.
- 4-Hydroxyphenylacetate => 3,4-Dihydroxyphenylacetate. 4-Hydroxyphenylacetate + Oxygen + NADH + H+ <=> 3,4-Dihydroxyphenylacetate + NAD+ + H2O (R02698, EC 1.14.14.9). Catalysed by 4-hydroxyphenylacetate 3-monooxygenase: ASPU41_18785.
- 2-Hydroxyhepta-2,4-dienedioate => 2,4-Dihydroxyhept-2-enedioate. 2-Hydroxyhepta-2,4-dienedioate + H2O <=> 2,4-Dihydroxyhept-2-enedioate (R06897, EC 4.2.1.-). Catalysed by 2-oxo-hept-3-ene-1,7-dioate hydratase: ASPU41_04230.
- 2,4-Dihydroxyhept-2-enedioate => Succinate semialdehyde. Succinate semialdehyde + Pyruvate <=> 2,4-Dihydroxyhept-2-enedioate (R01647, EC 4.1.2.52). Catalysed by 4-hydroxy-2-oxoheptanedioate aldolase: ASPU41_04235.
- Succinate semialdehyde => Succinate. Succinate semialdehyde + NAD+ + H2O <=> Succinate + NADH + H+ (R00713, EC 1.2.1.16). Catalysed by succinate-semialdehyde dehydrogenase / glutarate-semialdehyde dehydrogenase: ASPU41_03600, ASPU41_10145, ASPU41_11335.
- Succinate semialdehyde => Succinate. Succinate semialdehyde + NADP+ + H2O <=> Succinate + NADPH + H+ (R00714, EC 1.2.1.16, 1.2.1.79). Catalysed by succinate-semialdehyde dehydrogenase / glutarate-semialdehyde dehydrogenase: ASPU41_03600, ASPU41_10145, ASPU41_11335.
- 2-Oxohept-3-enedioate => 2,4-Dihydroxyhept-2-enedioate. 2-Oxohept-3-enedioate + H2O <=> 2,4-Dihydroxyhept-2-enedioate (R04132, EC 4.2.1.-). Catalysed by 2-oxo-hept-3-ene-1,7-dioate hydratase: ASPU41_04230.
- Dopamine => 3,4-Dihydroxyphenylacetaldehyde. Dopamine + H2O + Oxygen <=> 3,4-Dihydroxyphenylacetaldehyde + Ammonia + Hydrogen peroxide (R04300, EC 1.4.3.21). Catalysed by primary-amine oxidase: tynA.
- 3-Hydroxyphenylacetate => 3,4-Dihydroxyphenylacetate. 3-Hydroxyphenylacetate + Oxygen + NADH + H+ <=> 3,4-Dihydroxyphenylacetate + NAD+ + H2O (R03299, EC 1.14.14.9). Catalysed by 4-hydroxyphenylacetate 3-monooxygenase: ASPU41_18785.
- 3,4-Dihydroxyphenylethyleneglycol <=> 3,4-Dihydroxymandelaldehyde. 3,4-Dihydroxyphenylethyleneglycol + NAD+ <=> 3,4-Dihydroxymandelaldehyde + NADH + H+ (R04880, EC 1.1.1.1). Catalysed by alcohol dehydrogenase, propanol-preferring: ASPU41_01465, ASPU41_07490.
